Oxford Tomato Core Model (taritkonuntakiet/dphil-fba-models): colanicacidbuildingblocksbiosynthesis
Organism: an organism or community that the file does not name
4 reactions.

reaction | equation | compartment | EC | gene rule | PMID
MANNPISOM_RXN_c: MANNPISOM-RXN:Mannose-6-phosphate isomerase | FRUCTOSE-6P <=> MANNOSE-6P | cytoplasm | 5.3.1.8 | - | -
2.7.7.13_RXN_c: 2.7.7.13-RXN:Mannose-1-phosphate guanylyltransferase | 0.65 GTP + MANNOSE-1P + 0.35 aGTP + H+ => GDP-MANNOSE + 0.35 aPPI + 0.65 PPi | cytoplasm | 2.7.7.13 | - | -
GLUC1PURIDYLTRANS_RXN_c: GLUC1PURIDYLTRANS-RXN:UTP--glucose-1-phosphate uridylyltransferase | 0.85 H+ + GLC-1-P + 0.5 aUTP + 0.5 UTP <=> 0.35 aPPI + 0.65 PPi + UDP_GLUCOSE | cytoplasm | 2.7.7.9 | - | -
UGD_RXN_c: UGD-RXN:NIL | H2O + UDP_GLUCOSE + 2 NAD => UDP-GLUCURONATE + 2 NADH + 3 H+ | cytoplasm | 1.1.1.22 | - | -